Path2Models BMID000000141492: Valine, leucine and isoleucine biosynthesis
Organism: Anaeromyxobacter sp. (strain K)
24 reactions and 26 genes.
The model assigns no subsystems; reactions are grouped by the KEGG pathway of their KEGG reaction, so a group may be only a fragment of its pathway. Arrows are two-way because the pipeline did not curate directions.

1. R03898, EC 4.2.1.35
   H2O + citraconate(2-) <=> D-erythro-3-methylmalate(2-)  (intracellular)
   Genes: AnaeK_1898 or AnaeK_1899

2. (2R,3S)-3-methylmalate:NAD+ oxidoreductase, EC 1.1.1.85, 1.1.1.n5
   NADH(2-) + CO(2) + 2-oxobutanoate <=> D-erythro-3-methylmalate(2-) + NAD(+)  (intracellular)
   Genes: AnaeK_1807

3. 3-Isopropylmalate:NAD+ oxidoreductase, EC 1.1.1.85
   H(+) + NADH(2-) + (2S)-2-isopropyl-3-oxosuccinate(2-) <=> NAD(+) + (2R,3S)-3-isopropylmalate(2-)  (intracellular)
   Genes: AnaeK_1807 or MetaCyc_GHB0_1826_MONOMER

4. 3-Isopropylmalate hydro-lyase, EC 4.2.1.33
   (2R,3S)-3-isopropylmalate(2-) <=> 2-isopropylmaleate(2-) + H2O  (intracellular)
   Genes: AnaeK_1898 or AnaeK_1899 or MetaCyc_GHB0_1918_MONOMER or MetaCyc_GHB0_1919_MONOMER

5. 2-Isopropylmalate hydro-lyase, EC 4.2.1.33
   (2S)-2-isopropylmalate(2-) <=> 2-isopropylmaleate(2-) + H2O  (intracellular)
   Genes: AnaeK_1898 or AnaeK_1899 or MetaCyc_GHB0_1918_MONOMER or MetaCyc_GHB0_1919_MONOMER

6. L-leucine:NAD+ oxidoreductase (deaminating), EC 1.4.1.9
   H(+) + NADH(2-) + NH4(+) + 4-methyl-2-oxopentanoate <=> L-leucine zwitterion + H2O + NAD(+)  (intracellular)
   Genes: AnaeK_1108 or AnaeK_2744 or AnaeK_3509

7. L-Leucine:2-oxoglutarate aminotransferase, EC 2.6.1.42, 2.6.1.6, 2.6.1.67
   4-methyl-2-oxopentanoate + L-glutamate <=> L-leucine zwitterion + 2-oxoglutarate  (intracellular)
   Genes: AnaeK_1108 or AnaeK_2744 or AnaeK_3509 or MetaCyc_GHB0_1117_MONOMER or MetaCyc_GHB0_3560_MONOMER

8. L-Valine:2-oxoglutarate aminotransferase, EC 2.6.1.42, 2.6.1.6
   3-methyl-2-oxobutanoate + L-glutamate <=> L-valine zwitterion + 2-oxoglutarate  (intracellular)
   Genes: AnaeK_1108 or AnaeK_2744 or AnaeK_3509 or MetaCyc_GHB0_1117_MONOMER or MetaCyc_GHB0_3560_MONOMER

9. L-Isoleucine:2-oxoglutarate aminotransferase, EC 2.6.1.42, 2.6.1.67
   2-oxoglutarate + L-isoleucine zwitterion <=> (S)-3-methyl-2-oxovalerate + L-glutamate  (intracellular)
   Genes: AnaeK_1108 or AnaeK_2744 or AnaeK_3509 or MetaCyc_GHB0_1117_MONOMER or MetaCyc_GHB0_3560_MONOMER

10. (R)-2,3-Dihydroxy-3-methylpentanoate hydro-lyase, EC 4.2.1.9
   H2O + (S)-3-methyl-2-oxovalerate <=> (2R,3R)-2,3-dihydroxy-3-methylpentanoate  (intracellular)
   Genes: AnaeK_4240 or MetaCyc_GHB0_4299_MONOMER

11. (R)-2,3-Dihydroxy-3-methylpentanoate:NADP+ oxidoreductase (isomerizing), EC 1.1.1.86
   H(+) + (R)-3-hydroxy-3-methyl-2-oxopentanoate + NADPH <=> (2R,3R)-2,3-dihydroxy-3-methylpentanoate + NADP(+)  (intracellular)
   Genes: AnaeK_1902

12. (R)-2,3-Dihydroxy-3-methylbutanoate:NADP+ oxidoreductase (isomerizing), EC 1.1.1.86
   H(+) + 3-hydroxy-3-methyl-2-oxobutanoate + NADPH <=> NADP(+) + 2,3-dihydroxy-3-methylbutanoate  (intracellular)
   Genes: AnaeK_1902

13. 2,3-Dihydroxy-3-methylbutanoate hydro-lyase, EC 4.2.1.9
   2,3-dihydroxy-3-methylbutanoate <=> H2O + 3-methyl-2-oxobutanoate  (intracellular)
   Genes: AnaeK_4240 or MetaCyc_GHB0_4299_MONOMER

14. acetyl-CoA:3-methyl-2-oxobutanoate C-acetyltransferase (thioester-hydrolysing, carboxymethyl-forming), EC 2.3.3.13, 4.1.3.12
   H2O + acetyl-CoA(4-) + 3-methyl-2-oxobutanoate <=> H(+) + CoA + (2S)-2-isopropylmalate(2-)  (intracellular)
   Genes: AnaeK_1806 or AnaeK_1897 or AnaeK_3135 or MetaCyc_GHB0_1917_MONOMER or MetaCyc_GHB0_3178_MONOMER

15. L-Valine:pyruvate aminotransferase, EC 2.6.1.66
   3-methyl-2-oxobutanoate + L-alanine zwitterion <=> L-valine zwitterion + pyruvate  (intracellular)
   Genes: AnaeK_1108 or AnaeK_2744 or AnaeK_3509

16. pyruvate:2-oxobutanoate acetaldehydetransferase (decarboxylating), EC 2.2.1.6, 4.1.3.18
   H(+) + 2-oxobutanoate + pyruvate <=> (S)-2-hydroxy-2-ethyl-3-oxobutanoate + CO(2)  (intracellular)
   Genes: AnaeK_1073 or AnaeK_1900 or AnaeK_1901 or MetaCyc_GHB0_1920_MONOMER or MetaCyc_GHB0_1921_MONOMER

17. (S)-2-Aceto-2-hydroxybutanoate:NADP+ oxidoreductase (isomerizing), EC 1.1.1.86, 5.4.99.3
   (S)-2-hydroxy-2-ethyl-3-oxobutanoate <=> (R)-3-hydroxy-3-methyl-2-oxopentanoate  (intracellular)
   Genes: AnaeK_1902

18. pyruvate:pyruvate acetaldehydetransferase (decarboxylating), EC 2.2.1.6, 4.1.3.18
   H(+) + 2 pyruvate <=> CO(2) + 2-acetyllactate  (intracellular)
   Genes: AnaeK_1073 or AnaeK_1900 or AnaeK_1901 or MetaCyc_GHB0_1920_MONOMER or MetaCyc_GHB0_1921_MONOMER

19. 2-Acetolactate methylmutase, EC 1.1.1.86, 5.4.99.3
   3-hydroxy-3-methyl-2-oxobutanoate <=> 2-acetyllactate  (intracellular)
   Genes: AnaeK_1902

20. R01652, EC 1.1.1.85
   H(+) + (2S)-2-isopropyl-3-oxosuccinate(2-) <=> CO(2) + 4-methyl-2-oxopentanoate  (intracellular)
   Genes: AnaeK_1807

21. L-Valine:NAD+ oxidoreductase(deaminating), EC 1.4.1.23, 1.4.1.9
   H(+) + NADH(2-) + NH4(+) + 3-methyl-2-oxobutanoate <=> L-valine zwitterion + H2O + NAD(+)  (intracellular)
   Genes: AnaeK_1108 or AnaeK_2744 or AnaeK_3509

22. L-Isoleucine:NAD+ oxidoreductase(deaminating), EC 1.4.1.9
   H2O + L-isoleucine zwitterion + NAD(+) <=> H(+) + NADH(2-) + NH4(+) + (S)-3-methyl-2-oxovalerate  (intracellular)
   Genes: AnaeK_1108 or AnaeK_2744 or AnaeK_3509

23. L-threonine ammonia-lyase (2-oxobutanoate-forming), EC 4.3.1.19
   NH4(+) + 2-oxobutanoate <=> L-threonine zwitterion  (intracellular)
   Genes: AnaeK_3529 or MetaCyc_GHB0_3580_MONOMER

24. (R)-2-Methylmalate hydro-lyase, EC 4.2.1.35
   H2O + citraconate(2-) <=> D-citramalate(2-)  (intracellular)
   Genes: AnaeK_1898 or AnaeK_1899

Genes: AnaeK_3529, MetaCyc_GHB0_3580_MONOMER, AnaeK_1108, AnaeK_2744, AnaeK_3509, MetaCyc_GHB0_1117_MONOMER, MetaCyc_GHB0_3560_MONOMER, AnaeK_1898, AnaeK_1899, AnaeK_1807, AnaeK_1902, MetaCyc_GHB0_1918_MONOMER, MetaCyc_GHB0_1919_MONOMER, MetaCyc_GHB0_1826_MONOMER, AnaeK_1806, AnaeK_1897, AnaeK_3135, MetaCyc_GHB0_1917_MONOMER, MetaCyc_GHB0_3178_MONOMER, AnaeK_4240, MetaCyc_GHB0_4299_MONOMER, AnaeK_1073, AnaeK_1900, AnaeK_1901, MetaCyc_GHB0_1920_MONOMER, MetaCyc_GHB0_1921_MONOMER